Gut microbiome atlas model msp_0389: D-Glutamine and D-glutamate metabolism
Organism: Faecalibacterium prausnitzii 4 (metagenomic species pangenome msp_0389)
3 reactions.
The model file names no subsystems; reactions are grouped by the subsystem or pathway that their identifiers have in BiGG, VMH, KEGG or MetaCyc, so a group may be only a fragment of its pathway.

1. L-Glutamate racemase (rxn00193), EC 5.1.1.3
   L-Glutamate <-> D-Glutamate  (cytosol)

2. UDP-N-acetylmuramoyl-L-alanine:D-glutamate ligase(ADP-forming) (rxn02008), EC 6.3.2.9
   ATP + D-Glutamate + UDP-N-acetylmuramoyl-L-alanine -> ADP + Phosphate + H+ + UDP-N-acetylmuramoyl-L-alanyl-D-glutamate  (cytosol)

3. UDP-N-acetylmuramate:L-alanine ligase (ADP-forming) (rxn02286), EC 6.3.2.8
   ATP + L-Alanine + UDP-MurNAc -> ADP + Phosphate + H+ + UDP-N-acetylmuramoyl-L-alanine  (cytosol)